Reactions with no subsystem in Faecalibacterium prausnitzii 8 (metagenomic species pangenome msp_0345) (part 2 of 3)
Subsystem of Gut microbiome atlas model msp_0345, a genome-scale metabolic model of Faecalibacterium prausnitzii 8 (metagenomic species pangenome msp_0345). It holds 450 reactions.

142. Phosphatidate phosphatase (n-C18:0), EC 3.1.3.4
   H2O + 1,2-dioctadecanoyl-sn-glycerol 3-phosphate => Phosphate + H+ + 1,2-Diacyl-sn-glycerol dioctadecanoyl  (cytosol)

143. diacylglycerol kinase (n-C18:0), EC 2.7.1.107
   ATP + 1,2-Diacyl-sn-glycerol dioctadecanoyl => ADP + 1,2-dioctadecanoyl-sn-glycerol 3-phosphate  (cytosol)

144. Lysophospholipase L1 (2-acylglycerophosphotidate, n-C18:0) (periplasm), EC 3.1.1.5
   H2O + 1-octadecanoyl-sn-glycerol 3-phosphate => H+ + Glycerol-3-phosphate + ocdca  (cytosol)

145. palmitoyl-glycerol-3-phosphate O-acyltransferase, EC 2.3.1.15
   Glycerol-3-phosphate + Palmitoyl-CoA => CoA + 1-hexadecanoyl-sn-glycerol 3-phosphate  (cytosol)

146. palmitoyl-1-acylglycerol-3-phosphate O-acyltransferase, EC 2.3.1.51
   Palmitoyl-CoA + 1-hexadecanoyl-sn-glycerol 3-phosphate => CoA + 1,2-dihexadecanoyl-sn-glycerol 3-phosphate  (cytosol)

147. isoheptadecanoyl-glycerol-3-phosphate O-acyltransferase, EC 2.3.1.15
   Glycerol-3-phosphate + fa11coa => CoA + 1-isoheptadecanoyl-sn-glycerol 3-phosphate  (cytosol)

148. isoheptadecanoyl-1-acylglycerol-3-phosphate O-acyltransferase, EC 2.3.1.51
   fa11coa + 1-isoheptadecanoyl-sn-glycerol 3-phosphate => CoA + 1,2-diisoheptadecanoyl-sn-glycerol 3-phosphate  (cytosol)

149. isoheptadecanoyl-phosphatidic acid phosphatase, EC 3.1.3.4
   H2O + 1,2-diisoheptadecanoyl-sn-glycerol 3-phosphate => Phosphate + H+ + 1,2-Diisoheptadecanoyl-sn-glycerol  (cytosol)

150. isoheptadecanoyl-Diacylglycerol kinase, EC 2.7.1.107
   ATP + 1,2-Diisoheptadecanoyl-sn-glycerol => ADP + 1,2-diisoheptadecanoyl-sn-glycerol 3-phosphate  (cytosol)

151. anteisoheptadecanoyl-glycerol-3-phosphate O-acyltransferase, EC 2.3.1.15
   Glycerol-3-phosphate + fa12coa => CoA + 1-anteisoheptadecanoyl-sn-glycerol 3-phosphate  (cytosol)

152. anteisoheptadecanoyl-1-acylglycerol-3-phosphate O-acyltransferase, EC 2.3.1.51
   fa12coa + 1-anteisoheptadecanoyl-sn-glycerol 3-phosphate => CoA + 1,2-dianteisoheptadecanoyl-sn-glycerol 3-phosphate  (cytosol)

153. anteisoheptadecanoyl-phosphatidic acid phosphatase, EC 3.1.3.4
   H2O + 1,2-dianteisoheptadecanoyl-sn-glycerol 3-phosphate => Phosphate + H+ + 1,2-Dianteisoheptadecanoyl-sn-glycerol  (cytosol)

154. anteisoheptadecanoyl-Diacylglycerol kinase, EC 2.7.1.107
   ATP + 1,2-Dianteisoheptadecanoyl-sn-glycerol => ADP + 1,2-dianteisoheptadecanoyl-sn-glycerol 3-phosphate  (cytosol)

155. isotetradecanoyl-glycerol-3-phosphate O-acyltransferase, EC 2.3.1.15
   Glycerol-3-phosphate + fa1coa => CoA + 1-isotetradecanoyl-sn-glycerol 3-phosphate  (cytosol)

156. isotetradecanoyl-1-acylglycerol-3-phosphate O-acyltransferase, EC 2.3.1.51
   fa1coa + 1-isotetradecanoyl-sn-glycerol 3-phosphate => CoA + 1,2-diisotetradecanoyl-sn-glycerol 3-phosphate  (cytosol)

157. isotetradecanoyl-phosphatidic acid phosphatase, EC 3.1.3.4
   H2O + 1,2-diisotetradecanoyl-sn-glycerol 3-phosphate => Phosphate + H+ + 1,2-Diisotetradecanoyl-sn-glycerol  (cytosol)

158. isotetradecanoyl-Diacylglycerol kinase, EC 2.7.1.107
   ATP + 1,2-Diisotetradecanoyl-sn-glycerol => ADP + 1,2-diisotetradecanoyl-sn-glycerol 3-phosphate  (cytosol)

159. isopentadecanoyl-glycerol-3-phosphate O-acyltransferase, EC 2.3.1.15
   Glycerol-3-phosphate + fa3coa => CoA + 1-isopentadecanoyl-sn-glycerol 3-phosphate  (cytosol)

160. isopentadecanoyl-1-acylglycerol-3-phosphate O-acyltransferase, EC 2.3.1.51
   fa3coa + 1-isopentadecanoyl-sn-glycerol 3-phosphate => CoA + 1,2-diisopentadecanoyl-sn-glycerol 3-phosphate  (cytosol)

161. isopentadecanoyl-phosphatidic acid phosphatase, EC 3.1.3.4
   H2O + 1,2-diisopentadecanoyl-sn-glycerol 3-phosphate => Phosphate + H+ + 1,2-Diisopentadecanoyl-sn-glycerol  (cytosol)

162. isopentadecanoyl-Diacylglycerol kinase, EC 2.7.1.107
   ATP + 1,2-Diisopentadecanoyl-sn-glycerol => ADP + 1,2-diisopentadecanoyl-sn-glycerol 3-phosphate  (cytosol)

163. anteisopentadecanoyl-glycerol-3-phosphate O-acyltransferase, EC 2.3.1.15
   Glycerol-3-phosphate + fa4coa => CoA + 1-anteisopentadecanoyl-sn-glycerol 3-phosphate  (cytosol)

164. anteisopentadecanoyl-1-acylglycerol-3-phosphate O-acyltransferase, EC 2.3.1.51
   fa4coa + 1-anteisopentadecanoyl-sn-glycerol 3-phosphate => CoA + 1,2-dianteisopentadecanoyl-sn-glycerol 3-phosphate  (cytosol)

165. anteisopentadecanoyl-phosphatidic acid phosphatase, EC 3.1.3.4
   H2O + 1,2-dianteisopentadecanoyl-sn-glycerol 3-phosphate => Phosphate + H+ + 1,2-Dianteisopentadecanoyl-sn-glycerol  (cytosol)

166. anteisopentadecanoyl-Diacylglycerol kinase, EC 2.7.1.107
   ATP + 1,2-Dianteisopentadecanoyl-sn-glycerol => ADP + 1,2-dianteisopentadecanoyl-sn-glycerol 3-phosphate  (cytosol)

167. isohexadecanoyl-glycerol-3-phosphate O-acyltransferase, EC 2.3.1.15
   Glycerol-3-phosphate + fa6coa => CoA + 1-isohexadecanoyl-sn-glycerol 3-phosphate  (cytosol)

168. isohexadecanoyl-1-acylglycerol-3-phosphate O-acyltransferase, EC 2.3.1.51
   fa6coa + 1-isohexadecanoyl-sn-glycerol 3-phosphate => CoA + 1,2-diisohexadecanoyl-sn-glycerol 3-phosphate  (cytosol)

169. isohexadecanoyl-phosphatidic acid phosphatase, EC 3.1.3.4
   H2O + 1,2-diisohexadecanoyl-sn-glycerol 3-phosphate => Phosphate + H+ + 1,2-Diisohexadecanoyl-sn-glycerol  (cytosol)

170. isohexadecanoyl-Diacylglycerol kinase, EC 2.7.1.107
   ATP + 1,2-Diisohexadecanoyl-sn-glycerol => ADP + 1,2-diisohexadecanoyl-sn-glycerol 3-phosphate  (cytosol)

171. fatty-acid-CoA ligase (octadecanoate transport via vectoral Co-A coupling), EC 6.2.1.3
   ATP + CoA + H+ + ocdca => PPi + AMP + strcoa  (cytosol)

172. stearoyl-1-acylglycerol-3-phosphate O-acyltransferase, EC 2.3.1.51
   strcoa + 1-octadecanoyl-sn-glycerol 3-phosphate => CoA + 1,2-dioctadecanoyl-sn-glycerol 3-phosphate  (cytosol)

173. fatty-acid-CoA ligase (hexadecenoate transport via vectoral Co-A coupling), EC 6.2.1.3
   ATP + CoA + H+ + hexadecenoate => PPi + AMP + Hexadecenoyl-CoA  (cytosol)

174. myristoyl-1-acylglycerol-3-phosphate O-acyltransferase, EC 2.3.1.51
   Myristoyl-CoA + 1-tetradecanoyl-sn-glycerol 3-phosphate => CoA + 1,2-ditetradecanoyl-sn-glycerol 3-phosphate  (cytosol)

175. Phosphatidate phosphatase (n-C14:0), EC 3.1.3.4
   H2O + 1,2-ditetradecanoyl-sn-glycerol 3-phosphate => Phosphate + H+ + 1,2-Diacyl-sn-glycerol ditetradecanoyl  (cytosol)

176. diacylglycerol kinase (n-C14:0), EC 2.7.1.107
   ATP + 1,2-Diacyl-sn-glycerol ditetradecanoyl => ADP + 1,2-ditetradecanoyl-sn-glycerol 3-phosphate  (cytosol)

177. fatty-acid-CoA ligase (octadecenoate transport via vectoral Co-A coupling), EC 6.2.1.3
   ATP + CoA + H+ + octadecenoate => PPi + AMP + Octadecenoyl-CoA  (cytosol)

178. Lysophospholipase L1 (2-acylglycerophosphotidate, n-C14:1) (periplasm), EC 3.1.1.5
   H2O + 1-tetradec-7-enoyl-sn-glycerol 3-phosphate => H+ + Glycerol-3-phosphate + tetradecenoate  (cytosol)

179. fatty-acid-CoA ligase (tetradecenoate transport via vectoral Co-A coupling), EC 6.2.1.3
   ATP + CoA + H+ + tetradecenoate => PPi + AMP + Tetradecenoyl-CoA  (cytosol)

180. Phosphatidate phosphatase (n-C18:1), EC 3.1.3.4
   H2O + 1,2-dioctadec-11-enoyl-sn-glycerol 3-phosphate => Phosphate + H+ + 1,2-Diacyl-sn-glycerol dioctadec-11-enoyl  (cytosol)

181. diacylglycerol kinase (n-C18:1), EC 2.7.1.107
   ATP + 1,2-Diacyl-sn-glycerol dioctadec-11-enoyl => ADP + 1,2-dioctadec-11-enoyl-sn-glycerol 3-phosphate  (cytosol)

182. Phosphatidate phosphatase (n-C14:1), EC 3.1.3.4
   H2O + 1,2-ditetradec-7-enoyl-sn-glycerol 3-phosphate => Phosphate + H+ + 1,2-Diacyl-sn-glycerol ditetradec-7-enoyl  (cytosol)

183. diacylglycerol kinase (n-C14:1), EC 2.7.1.107
   ATP + 1,2-Diacyl-sn-glycerol ditetradec-7-enoyl => ADP + 1,2-ditetradec-7-enoyl-sn-glycerol 3-phosphate  (cytosol)

184. 1-tetradecanoyl-sn-glycerol 3-phosphate O-acyltransferase (n-C12:0), EC 2.3.1.51
   Dodecanoyl-ACP + 1-dodecanoyl-sn-glycerol 3-phosphate => ACP + 1,2-didodecanoyl-sn-glycerol 3-phosphate  (cytosol)

185. Phosphatidate phosphatase (n-C12:0), EC 3.1.3.4
   H2O + 1,2-didodecanoyl-sn-glycerol 3-phosphate => Phosphate + H+ + 1,2-Diacyl-sn-glycerol didodecanoyl  (cytosol)

186. diacylglycerol kinase (n-C12:0), EC 2.7.1.107
   ATP + 1,2-Diacyl-sn-glycerol didodecanoyl => ADP + 1,2-didodecanoyl-sn-glycerol 3-phosphate  (cytosol)

187. Lysophospholipase L1 (2-acylglycerophosphotidate, n-C12:0) (periplasm), EC 3.1.1.5
   H2O + 1-dodecanoyl-sn-glycerol 3-phosphate => H+ + Glycerol-3-phosphate + ddca  (cytosol)

188. fatty-acid-CoA ligase (dodecanoate transport via vectoral Co-A coupling), EC 6.2.1.3
   ATP + CoA + H+ + ddca => PPi + AMP + Lauroyl-CoA  (cytosol)

189. Glycerone phosphate phosphohydrolase (alkaline optimum), EC 3.1.3.1
   H2O + Glycerone-phosphate => Phosphate + H+ + Glycerone  (cytosol)

190. D-Galactose:NAD+ 1-oxidoreductase, EC 1.1.1.21
   NADH + Dulcose => NAD + 3 H+ + Galactose  (cytosol)

191. aldose-1-epimerase, EC 5.1.3.3
   beta D-Galactose <=> Galactose  (cytosol)

192. D-Galactose:NADP+ 1-oxidoreductase, EC 1.1.1.21
   NADPH + Dulcose => NADP + 3 H+ + Galactose  (cytosol)

193. 2-Methylpropanoyl-CoA CoA-carbonylmutase, EC 5.4.99.13
   Isobutyryl-CoA <=> Butyryl-CoA  (cytosol)

194. sn-Glycero-3-phospho-1-inositol glycerophosphohydrolase, EC 3.1.4.44, 3.1.4.46
   H2O + sn-glycero-3-Phospho-1-inositol => Glycerol-3-phosphate + L-Inositol  (cytosol)

195. 5-Methyltetrahyfrofolate:(acceptor) oxidoreductase, EC 1.5.1.20, 1.7.99.5
   5-10-Methylenetetrahydrofolate + FADH2 <=> FAD + 5-Methyltetrahydrofolate  (cytosol)

196. S-(5-deoxy-D-ribos-5-yl)-L-homocysteine homocysteine-lyase, EC 4.4.1.21
   H2O + S-Ribosylhomocysteine => D-Ribose + Homocysteine  (cytosol)

197. citrate hydro-lyase, EC 4.2.1.3
   Citrate <=> Isocitrate  (cytosol)

198. ATP:cellobiose 6-phosphotransferase, EC 2.7.1.85
   ATP + CELB => ADP + cellobiose 6-phoshate  (cytosol)

199. 6-Phospho-beta-D-glucosyl-(1,4)-D-gluxose glucohydrolase, EC 3.2.1.86
   H2O + cellobiose 6-phoshate => D-Glucose + D-glucose-6-phosphate  (cytosol)

200. Amylomaltase (maltohexaose), EC 2.4.1.25
   Maltose + Maltohexaose <=> D-Glucose + Maltoheptaose  (cytosol)

201. Glucokinase, EC 2.7.1.2
   ATP + D-Glucose => ADP + beta-D-Glucose 6-phosphate  (cytosol)

202. beta-glucosidase (methyl-alpha-D-glucoside), EC 3.2.1.21
   H2O + alpha-Methyl-D-glucoside <=> D-Glucose + Methanol  (cytosol)

203. beta-glucosidase, EC 3.2.1.21
   H2O + beta-Methylglucoside <=> D-Glucose + Methanol  (cytosol)

204. Protein-L-glutamate-O4-methyl-ester acylhydrolase, EC 3.1.1.61
   H2O + Protein glutamate methyl ester <=> H+ + Methanol + Protein glutamate  (cytosol)

205. S-Adenosyl-L-methionine:protein-L-glutamate O-methyltransferase, EC 2.1.1.80
   S-Adenosyl-L-methionine + Protein glutamate => S-Adenosyl-homocysteine + Protein glutamate methyl ester  (cytosol)

206. Lactose 6-phosphate galactohydrolase, EC 3.2.1.23
   H2O + Lactose-6-phosphate => Phosphate + H+ + LACT  (cytosol)

207. Lactose galactohydrolase, EC 3.2.1.108, 3.2.1.23
   H2O + LACT => D-Glucose + Galactose  (cytosol)

208. butanoate:NAD+ delta2-oxidoreductase, EC 1.3.1.31
   NADH + H+ + 2-Butenoate => NAD + Butyrate  (cytosol)

209. Isomaltose 6-alpha-D-glucanohydrolase, EC 3.2.1.10
   H2O + Brachiose => 2 D-Glucose  (cytosol)

210. N-Acyl-O-acetylneuraminate O-acetylesterase, EC 3.1.1.53
   H2O + N-Acetyl-O-acetylneuraminate => Acetate + H+ + Neu5Ac  (cytosol)

211. 3-Hydroxy-2-methylpropanoate:NAD+ oxidoreductase, EC 1.1.1.31, 1.1.1.35
   NADH + H+ + 3-Oxo-2-methylpropanoate => NAD + 3-Hydroxyisobutyrate  (cytosol)

212. Pyrimidine-5'-nucleotide phosphoribo(deoxyribo)hydrolase, EC 3.2.2.10
   H2O + Pyrimidine 5'-nucleotide => 3 H+ + ribose-5-phosphate + Pyrimidine  (cytosol)

213. Pyrimidine-nucleoside:orthophosphate alpha-D-ribosyltransferase, EC 2.4.2.2
   Phosphate + N-D-Ribosylpyrimidine <=> Pyrimidine + Ribose 1-phosphate  (cytosol)

214. Purine nucleoside:orthophosphate ribosyltransferase, EC 2.4.2.1
   Phosphate + H+ + Nebularine <=> Purine + Ribose 1-phosphate  (cytosol)

215. Shikimate:NADP+ 5-oxidoreductase, EC 1.1.1.25
   NADPH + H+ + 5-Dehydroshikimate => NADP + Shikimate  (cytosol)

216. Lactaldehyde:NAD+ 1-oxidoreductase, EC 1.1.1.21
   NADH + H+ + 2-Oxopropanal => NAD + Lactaldehyde  (cytosol)

217. Propane-1,2-diol:NAD+ 1-oxidoreductase, EC 1.1.1.21
   NADPH + H+ + Lactaldehyde => NADP + 1,2-Propanediol  (cytosol)

218. 2-Acyl-sn-glycero-3-phosphocholine acylhydrolase, EC 3.1.1.5
   H2O + 3-Lysolecithin => Carboxylic acid + H+ + Glycerophosphocholine  (cytosol)

219. (R)-10-Hydroxystearate 10-hydro-lyase, EC 4.2.1.53
   H2O + Oleate => (R)-10-Hydroxystearate  (cytosol)

220. D-O-Phosphoserine phosphohydrolase, EC 3.1.3.3
   H2O + D-O-Phosphoserine => Phosphate + H+ + D-Serine  (cytosol)

221. 2-Propyn-1-al:NAD+ oxidoreductase, EC 1.2.1.3
   H2O + NAD + 2-Propyn-1-al => NADH + 2 H+ + Propynoate  (cytosol)

222. dTDPglucose 4-epimerase, EC 5.1.3.2
   dTDPglucose <=> dTDP-galactose  (cytosol)

223. 2-Acetolactate methylmutase, EC 5.4.99.3, 1.1.1.86
   2-Oxo-3-hydroxyisovalerate => ALCTT  (cytosol)

224. 2-Acetolactate carboxy-lyase, EC 4.1.1.5
   H+ + ALCTT <=> CO2 + ACTN  (cytosol)

225. 3'-Ribonucleotide phosphohydrolase, EC 3.1.3.6
   H2O + 3'-Ribonucleotide => Phosphate + H+ + Ribonucleoside  (cytosol)

226. (2R,3S)-2,3-dimethylmalate hydro-lyase (dimethylmaleate-forming), EC 4.2.1.85
   (2R,3S)-2,3-Dimethylmalate <=> H2O + Dimethylmaleic acid  (cytosol)

227. Nucleoside-2',3'-cyclic-phosphate 3'-nucleotidohydrolase, EC 3.1.4.16
   H2O + 2',3'-Cyclic nucleotide => Nucleoside 3'-phosphate  (cytosol)

228. Galactosylglycerol galactohydrolase, EC 3.2.1.23
   H2O + Galactosylglycerol => Glycerol + Galactose  (cytosol)

229. (S,S)-Butane-2,3-diol:NAD+ oxidoreductase, EC 1.1.1.76
   NAD + (S,S)-2,3-Butanediol <=> NADH + H+ + (S)-Acetoin  (cytosol)

230. N-Acetylmuramoyl-Ala amidohydrolase, EC 3.5.1.28
   H2O + N-Acetylmuramoyl-Ala <=> L-Alanine + N-Acetyl-D-muramoate  (cytosol)

231. N-Acetylmuramoyl-Ala amidohydrolase, EC 3.5.1.28
   H2O + N-Acetylmuramoyl-Ala <=> L-Alanine + N-Acetylmuramate  (cytosol)

232. Trihexosylceramide N-acetylhexosaminohydrolase, EC 3.2.1.52
   H2O + Globoside => N-Acetyl-D-chondrosamine + Trihexosylceramide  (cytosol)

233. 3-Phospho-D-erythronate hydro-lyase, EC 4.2.1.11
   3-Phospho-D-erythronate <=> H2O + Phosphoenol-4-deoxy-3-tetrulosonate  (cytosol)

234. (S)-4-Amino-5-oxopentanoate:NADP+ 5-oxidoreductase, EC 1.2.1.41
   NADP + Phosphate + L-Glutamate1-semialdehyde <=> NADPH + L-Glutamyl 1-phosphate  (cytosol)

235. 1-(1-Alkenyl)-sn-glycero-3-phosphocholine acylhydrolase, EC 3.1.1.5
   H2O + 1-Alkenylglycerophosphocholine => H+ + Glycerophosphocholine + Alkenate  (cytosol)

236. UDPgalactose:beta-D-galactosyl-1,4-N-acetyl-D-glucosamine, EC 2.4.1.87
   UDP-galactose + N-Acetyllactosamine <=> UDP + alpha-D-Galactosyl-1,3-beta-D-galactosyl-1,4-N-acetyl-D-glucosamine  (cytosol)

237. UDPgalactose:beta-D-galactosyl-beta-1,4-N-acetyl-D-glucosaminyl-, EC 2.4.1.87
   UDP-galactose + beta-D-Galactosyl-beta-1,4-N-acetyl-D-glucosaminylglycopeptide <=> UDP + alpha-D-Galactosyl-1,3-D-galactosylbeta-1,4-N-acetyglucosaminyl- glycopeptide  (cytosol)

238. ATP:L-methione S-adenosyltransferase, EC 2.5.1.6
   H2O + ATP + Selenomethionine <=> Phosphate + PPi + Se-Adenosylselenomethionine  (cytosol)

239. dTDP-6-deoxy-L-mannose:NADP+ 4-oxidoreductase, EC 1.1.1.133
   NADPH + H+ + GDP-4-oxo-L-rhamnose => NADP + GDP-L-rhamnose  (cytosol)

240. rxn03282, EC 1.1.1.1
   NAD + 5beta-Cholestane-3alpha,7alpha,26-triol <=> NADH + H+ + 3alpha,7alpha-Dihydroxy-5beta-cholestan-26-al  (cytosol)

241. 3alpha,7alpha-Dihydroxy-5beta-cholestan-26-al:NAD+ oxidoreductase, EC 1.2.1.3
   H2O + NAD + 3alpha,7alpha-Dihydroxy-5beta-cholestan-26-al => NADH + 2 H+ + 3alpha,7alpha-Dihydroxy-5beta-cholestanate  (cytosol)

242. Selenocystathionine Lysteine-lyase (deaminating), EC 4.4.1.1
   H2O + Selenocystathionine <=> NH3 + 2-Oxobutyrate + Selenocysteine  (cytosol)

243. Bilirubin beta-diglucuronide glucuronosohydrolase, EC 3.2.1.31
   2 H2O + 4 H+ + Bilirubin-bisglucuronoside => 2 Glucuronate + D-Urobilinogen  (cytosol)

244. Bilirubin beta-diglucuronide glucuronosohydrolase, EC 1.-.-.-, 3.2.1.31
   2 H2O + 6 H+ + Bilirubin-bisglucuronoside + Donor <=> 2 Glucuronate + D-Urobilinogen + Oxidized donor  (cytosol)

245. Undecaprenyl-diphospho-N-acetylmuramoyl-(N-acetylglucosamine)-, EC 6.3.1.2
   ATP + NH3 + Undecaprenyl-diphospho-N-acetylmuramoyl--N-acetylglucosamine-L-ala-D-glu-meso-2-6-diaminopimeloyl-D-ala-D-ala => ADP + Phosphate + H+ + Undecaprenyl-diphospho-N-acetylmuramoyl-(N-acetylglucosamine)-L-alanyl-D-glutaminyl-meso-2,6-diaminopimeloyl-D-alanyl-D-alanine  (cytosol)

246. Gal-beta1->3GalNAc-beta1->4Gal-beta1->4Glc-beta1->1'Cer, EC 3.2.1.23
   H2O + GA1 => Galactose + GA2  (cytosol)

247. beta-D-Galactosyl-1,4-beta-D-glucosylceramide, EC 3.2.1.52
   H2O + GA2 => N-Acetyl-D-chondrosamine + LacCer  (cytosol)

248. rxn03548, EC 1.1.1.1
   trans-3-Chloro-2-propene-1-ol => 2 H+ + 3-Chloroallyl aldehyde  (cytosol)

249. ADPglucose:sn-glycerol-3-phosphate 2-beta-D-glucosyltransferase, EC 1.2.1.3
   H2O + 3-Chloroallyl aldehyde => 3 H+ + cis-3-Chloroacrylic acid  (cytosol)

250. rxn03549, EC 1.1.1.1
   cis-3-Chloro-2-propene-1-ol => 2 H+ + 3-Chloroallyl aldehyde  (cytosol)

251. trans-hexaprenyltranstransferase, EC 2.5.1.30
   Isopentenyldiphosphate + all-trans-Hexaprenyl diphosphate => PPi + all-trans-Heptaprenyl diphosphate  (cytosol)

252. di-trans,poly-cis-decaprenyl-diphosphate:isopentenyl-diphosphate, EC 2.5.1.31
   Isopentenyldiphosphate + all trans Decaprenyl diphosphate => PPi + Bactoprenyl diphosphate  (cytosol)

253. murein polymerizing transglycosylase 2 (three linked units)
   Undecaprenyl-diphospho-N-acetylmuramoyl--N-acetylglucosamine-L-ala-D-glu-meso-2-6-diaminopimeloyl-D-ala-D-ala + two linked disacharide pentapeptide murein units (uncrosslinked, middle of chain) <=> Bactoprenyl diphosphate + three linked disacharide pentapeptide murein units (uncrosslinked, middle of chain)  (cytosol)

254. murein crosslinking transpeptidase 1A:(A2pm->D-ala) (periplasm)
   three linked disacharide pentapeptide murein units (uncrosslinked, middle of chain) <=> 2 D-Alanine + three disacharide linked murein units (pentapeptide crosslinked tetrapeptide (A2pm->D-ala) tetrapeptide corsslinked tetrapeptide (A2pm->D-ala)) (middle of chain)  (cytosol)

255. murein D,D-carboxypeptidase (murein5px4p) (periplasm), EC 3.4.16.4
   H2O + two disacharide linked murein units, pentapeptide crosslinked tetrapeptide (A2pm->D-ala) (middle of chain) <=> D-Alanine + two disacharide linked murein units, tetrapeptide corsslinked tetrapeptide (A2pm->D-ala) (middle of chain)  (cytosol)

256. murein D,D-carboxypeptidase (murein5px4px4p) (periplasm), EC 3.4.16.4
   H2O + three disacharide linked murein units (pentapeptide crosslinked tetrapeptide (A2pm->D-ala) tetrapeptide corsslinked tetrapeptide (A2pm->D-ala)) (middle of chain) <=> D-Alanine + three disacharide linked murein units (tetrapeptide crosslinked tetrapeptide (A2pm->D-ala) & tetrapeptide corsslinked tetrapeptide (A2pm->D-ala)) (middle of chain)  (cytosol)

257. murein D,D-carboxypeptidase (murein5p5p) (periplasm), EC 3.4.16.4
   H2O + two linked disacharide pentapeptide murein units (uncrosslinked, middle of chain) <=> D-Alanine + two linked disacharide pentapeptide and tetrapeptide murein units (uncrosslinked, middle of chain)  (cytosol)

258. murein D,D-carboxypeptidase (murein5p4p) (periplasm), EC 3.4.16.4
   H2O + two linked disacharide pentapeptide and tetrapeptide murein units (uncrosslinked, middle of chain) <=> D-Alanine + two linked disacharide tetrapeptide murein units (uncrosslinked, middle of chain)  (cytosol)

259. murein D,D-carboxypeptidase (murein5p3p) (periplasm), EC 3.4.16.4
   H2O + two linked disacharide pentapeptide and tripeptide murein units (uncrosslinked, middle of chain) <=> D-Alanine + two linked disacharide tetrapeptide and tripeptide murein units (uncrosslinked, middle of chain)  (cytosol)

260. murein L,D-carboxypeptidase (murein4p4p) (periplasm), EC 3.4.17.13
   H2O + two linked disacharide tetrapeptide murein units (uncrosslinked, middle of chain) <=> D-Alanine + two linked disacharide tetrapeptide and tripeptide murein units (uncrosslinked, middle of chain)  (cytosol)

261. murein L,D-carboxypeptidase (murein4p3p) (periplasm), EC 3.4.17.13
   H2O + two linked disacharide tetrapeptide and tripeptide murein units (uncrosslinked, middle of chain) <=> D-Alanine + two linked disacharide tripeptide murein units (uncrosslinked, middle of chain)  (cytosol)

262. D-alanine-poly(phosphoribitol) ligase, EC 6.1.1.13
   45 ATP + 45 D-Alanine + Prenol-45n teichoic acid => 45 PPi + 45 AMP + Prenol-45n teichoic acid-alanine substituted  (cytosol)

263. murein D,D-endopeptidase (murein5px4p) (periplasm)
   H2O + two disacharide linked murein units, pentapeptide crosslinked tetrapeptide (A2pm->D-ala) (middle of chain) <=> two linked disacharide pentapeptide and tetrapeptide murein units (uncrosslinked, middle of chain)  (cytosol)

264. 5'-ribonucleotide phosphohydrolase, EC 3.1.3.5
   H2O + 5'-Ribonucleotide => Phosphate + H+ + Ribonucleoside  (cytosol)

265. FACOAL140(ISO), EC 6.2.1.3
   ATP + CoA + H+ + fa1 => PPi + AMP + fa1coa  (cytosol)

266. FACOAL150(anteiso), EC 6.2.1.3
   ATP + CoA + H+ + fa4 => PPi + AMP + fa4coa  (cytosol)

267. FACOAL150(ISO), EC 6.2.1.3
   ATP + CoA + H+ + fa3 => PPi + AMP + fa3coa  (cytosol)

268. FACOAL160(ISO), EC 6.2.1.3
   ATP + CoA + H+ + fa6 => PPi + AMP + fa6coa  (cytosol)

269. FACOAL170(anteiso), EC 6.2.1.3
   ATP + CoA + H+ + fa12 => PPi + AMP + fa12coa  (cytosol)

270. FACOAL170(ISO), EC 6.2.1.3
   ATP + CoA + H+ + fa11 => PPi + AMP + fa11coa  (cytosol)

271. Chloride:hydrogen-peroxide oxidoreductase, EC 1.11.1.10
   H2O2 + 2 Cl- + 2 RH <=> 2 H2O + 2 RCl  (cytosol)

272. chloride:hydrogen-peroxide oxidoreductase, EC 1.11.1.10
   H2O2 + Cl- + RH <=> 2 H2O + RCl  (cytosol)

273. Aldehyde:NAD+ oxidoreductase, EC 1.2.1.3
   H2O + NAD + RCHO => NADH + Carboxylic acid + 2 H+  (cytosol)

274. 3-Acylpyruvate acylhydrolase, EC 3.7.1.5
   H2O + 3-Acylpyruvate => Pyruvate + Carboxylic acid + H+  (cytosol)

275. Secondary_alcohol:NAD+ oxidoreductase, EC 1.1.1.1
   NADH + H+ + Ketone => NAD + Secondary alcohol  (cytosol)

276. Orthophosphoric-monoester phosphohydrolase (alkaline optimum), EC 3.1.3.1, 3.1.3.2
   H2O + Phosphate monoester => Phosphate + Alcohol + H+  (cytosol)

277. L-Histidinal:NAD+ oxidoreductase, EC 1.1.1.23
   2 NADH + H+ + L-Histidine => H2O + 2 NAD + L-Histidinal  (cytosol)

278. 2-Lysophosphatidylcholine acylhydrolase, EC 3.1.1.5
   2 H2O + Lecithin => 2 Carboxylic acid + 2 H+ + Glycerophosphocholine  (cytosol)

279. (S)-2-Hydroxy-acid:oxygen 2-oxidoreductase, EC 1.1.3.15
   O2 + (S)-2-Hydroxyacid => H2O2 + 2-Oxo acid  (cytosol)

280. rxn05778, EC 1.4.1.1, 1.4.1.2, 1.4.1.3, 1.4.1.4, 1.4.1.5, 1.4.1.7, 1.4.1.8, 1.4.1.9, 1.4.1.10, 1.4.1.12, 1.4.1.15, 1.4.1.19, 1.4.1.20
   NADH + NH3 + 2-Oxo acid => H2O + NAD + alpha-Amino acid  (cytosol)

281. rxn05779, EC 1.4.1.1, 1.4.1.2, 1.4.1.3, 1.4.1.4, 1.4.1.5, 1.4.1.7, 1.4.1.8, 1.4.1.9, 1.4.1.10, 1.4.1.12, 1.4.1.15, 1.4.1.19, 1.4.1.20
   NADPH + NH3 + 2-Oxo acid => H2O + NADP + alpha-Amino acid  (cytosol)

282. triacylglycerol acylhydrolase, EC 3.1.1.3, 3.1.1.34, 3.1.1.79
   H2O + Triglyceride => Carboxylic acid + H+ + 1,2-Diacyl-sn-glycerol  (cytosol)

283. 1,2-Diacyl-sn-glycerol acylhydrolase, EC 3.1.1.3
   H2O + 1,2-Diacyl-sn-glycerol => Carboxylic acid + H+ + 2-Glyceride  (cytosol)

284. acyl-[acyl-carrier-protein]:NAD+ oxidoreductase, EC 1.3.1.9
   NADH + H+ + trans-2,3-Dehydroacyl-[acyl-carrier protein] => NAD + Acyl-[acyl-carrier protein]  (cytosol)

285. Acyl-[acyl-carrier protein]:NADP+ oxidoreductase (A-specific), EC 1.3.1.10, 1.3.1.39
   NADPH + H+ + trans-2,3-Dehydroacyl-[acyl-carrier protein] => NADP + Acyl-[acyl-carrier protein]  (cytosol)

286. NADH:ubiquinone oxidoreductase, EC 1.6.5.3
   NADH + H+ + Q => NAD + QH2  (cytosol)

287. 1-Haloalkane halidohydrolase, EC 3.8.1.5
   H2O + 1-Haloalkane <=> H+ + 1-Alcohol + Halide  (cytosol)

288. (S)-2-haloacid halidohydrolase, EC 3.8.1.2, 3.8.1.10
   H2O + (S)-2-Haloacid <=> 2 H+ + Halide + (R)-2-Hydroxyacid  (cytosol)

289. UDPgalactose:beta-D-galactosyl-1,4-N-acetyl-D-glucosaminide, EC 2.4.1.87
   UDP-galactose + beta-D-Galactosyl-1,4-N-acetyl-D-glucosaminyl-R <=> UDP + alpha-D-Galactosyl-1,3-beta-D-galactosyl-1,4-N-acetyl-D- glucosaminyl-R  (cytosol)

290. rxn06285, EC 2.1.1.72
   S-Adenosyl-L-methionine + DNA adenine => S-Adenosyl-homocysteine + H+ + DNA 6-methylaminopurine  (cytosol)

291. S-Adenosyl-L-methionine:DNA-cytosine N-methyltransferase, EC 2.1.1.113
   S-Adenosyl-L-methionine + DNA cytosine => S-Adenosyl-homocysteine + H+ + DNA N4-methylcytosine  (cytosol)

292. tRNA-uridine uracilmutase, EC 5.4.99.12
   tRNA uridine => tRNA pseudouridine  (cytosol)

293. (3R)-3-Hydroxyacyl-CoA hydro-lyase, EC 4.2.1.17
   (R)-3-Hydroxyacyl-CoA <=> H2O + cis-2,3-Dehydroacyl-CoA  (cytosol)

294. S-Adenosyl-L-methionine:unsaturated-phospholipid methyltransferase, EC 2.1.1.79
   S-Adenosyl-L-methionine + Phospholipid olefinic fatty acid => S-Adenosyl-homocysteine + H+ + Phospholipid cyclopropane fatty acid  (cytosol)

295. ADP-D-ribosyl-[dinitrogen reductase] ADPribosylhydrolase, EC 3.2.2.24
   H2O + ADP-D-ribosyl-[dinitrogen reductase] <=> ADP-D-ribose + [Dinitrogen reductase]  (cytosol)

296. 5,10-Methylenetetrahydrofolate:tRNA-UpsiC, EC 2.1.1.74
   5-10-Methylenetetrahydrofolate + FADH2 + tRNA UpsiC => FAD + Tetrahydrofolate + tRNA TpsiC  (cytosol)

297. tRNA-guanine:queuine tRNA-ribosyltransferase, EC 2.4.2.29
   Base Q + tRNA guanine => H+ + Guanine + tRNA queuine  (cytosol)